Biosynthesis of secondary metabolites - Candidatus Blochmanniella chromaiodes (part 1 of 2)
KEGG pathway bchr01110
Organism: Candidatus Blochmanniella chromaiodes (Prokaryotes > Bacteria > Enterobacteria > Blochmanniella)
Genes are placed on KEGG's reference pathway by orthology. The organism may not use every step.
Class: Pathway map

Valine/isoleucine biosynthesis, pyruvate => valine / 2-oxobutanoate => isoleucine (module M00019, complete in this genome):
1. Pyruvate <=> (S)-2-Acetolactate. (S)-2-Acetolactate + CO2 <=> 2 Pyruvate (R00226, EC 2.2.1.6). Catalysed by acetolactate synthase I/II/III large subunit: ilvG (BCHRO640_636); acetolactate synthase II small subunit: ilvM (BCHRO640_635).
2. (S)-2-Acetolactate <=> 3-Hydroxy-3-methyl-2-oxobutanoic acid (R05071, EC 1.1.1.86). Catalysed by ketol-acid reductoisomerase: ilvC (BCHRO640_631).
3. 3-Hydroxy-3-methyl-2-oxobutanoic acid <=> (R)-2,3-Dihydroxy-3-methylbutanoate. (R)-2,3-Dihydroxy-3-methylbutanoate + NADP+ <=> 3-Hydroxy-3-methyl-2-oxobutanoic acid + NADPH + H+ (R04440, EC 1.1.1.86). Catalysed by ketol-acid reductoisomerase: ilvC.
- Alternative to steps 2-3: (S)-2-Acetolactate => (R)-2,3-Dihydroxy-3-methylbutanoate. (R)-2,3-Dihydroxy-3-methylbutanoate + NADP+ <=> (S)-2-Acetolactate + NADPH + H+ (R04439, EC 1.1.1.86). Catalysed by ketol-acid reductoisomerase: ilvC.
4. (R)-2,3-Dihydroxy-3-methylbutanoate <=> 3-Methyl-2-oxobutanoic acid. (R)-2,3-Dihydroxy-3-methylbutanoate <=> 3-Methyl-2-oxobutanoic acid + H2O (R04441, EC 4.2.1.9). Catalysed by dihydroxy-acid dehydratase: ilvD (BCHRO640_633).
5. 3-Methyl-2-oxobutanoic acid <=> L-Valine. L-Valine + 2-Oxoglutarate <=> 3-Methyl-2-oxobutanoic acid + L-Glutamate (R01214, EC 2.6.1.42). Catalysed by branched-chain amino acid aminotransferase: ilvE (BCHRO640_634).
6. New starting compound: 2-Oxobutanoate <=> (S)-2-Aceto-2-hydroxybutanoate. Pyruvate + 2-Oxobutanoate <=> (S)-2-Aceto-2-hydroxybutanoate + CO2 (R08648, EC 2.2.1.6). Catalysed by acetolactate synthase I/II/III large subunit: ilvG; acetolactate synthase II small subunit: ilvM.
7. (S)-2-Aceto-2-hydroxybutanoate <=> (R)-3-Hydroxy-3-methyl-2-oxopentanoate (R05069, EC 1.1.1.86). Catalysed by ketol-acid reductoisomerase: ilvC.
8. (R)-3-Hydroxy-3-methyl-2-oxopentanoate <=> (R)-2,3-Dihydroxy-3-methylpentanoate. (R)-2,3-Dihydroxy-3-methylpentanoate + NADP+ <=> (R)-3-Hydroxy-3-methyl-2-oxopentanoate + NADPH + H+ (R05068, EC 1.1.1.86). Catalysed by ketol-acid reductoisomerase: ilvC.
9. (R)-2,3-Dihydroxy-3-methylpentanoate <=> (S)-3-Methyl-2-oxopentanoic acid. (R)-2,3-Dihydroxy-3-methylpentanoate <=> (S)-3-Methyl-2-oxopentanoic acid + H2O (R05070, EC 4.2.1.9). Catalysed by dihydroxy-acid dehydratase: ilvD.
10. (S)-3-Methyl-2-oxopentanoic acid <=> L-Isoleucine. L-Isoleucine + 2-Oxoglutarate <=> (S)-3-Methyl-2-oxopentanoic acid + L-Glutamate (R02199, EC 2.6.1.42). Catalysed by branched-chain amino acid aminotransferase: ilvE.

Histidine biosynthesis, PRPP => histidine (module M00026, complete in this genome):
1. 5-Phospho-alpha-D-ribose 1-diphosphate <=> 1-(5-Phospho-D-ribosyl)-ATP. 1-(5-Phospho-D-ribosyl)-ATP + Diphosphate <=> ATP + 5-Phospho-alpha-D-ribose 1-diphosphate (R01071, EC 2.4.2.17). Catalysed by ATP phosphoribosyltransferase: hisG (BCHRO640_491).
2. 1-(5-Phospho-D-ribosyl)-ATP <=> Phosphoribosyl-AMP. 1-(5-Phospho-D-ribosyl)-ATP + H2O <=> Phosphoribosyl-AMP + Diphosphate (R04035, EC 3.6.1.31). Catalysed by phosphoribosyl-AMP cyclohydrolase / phosphoribosyl-ATP pyrophosphohydrolase: hisI (BCHRO640_499).
3. Phosphoribosyl-AMP <=> 5-(5-Phospho-D-ribosylaminoformimino)-1-(5-phosphoribosyl)-imidazole-4-carboxamide. Phosphoribosyl-AMP + H2O <=> 5-(5-Phospho-D-ribosylaminoformimino)-1-(5-phosphoribosyl)-imidazole-4-carboxamide (R04037, EC 3.5.4.19). Catalysed by phosphoribosyl-AMP cyclohydrolase / phosphoribosyl-ATP pyrophosphohydrolase: hisI.
4. 5-(5-Phospho-D-ribosylaminoformimino)-1-(5-phosphoribosyl)-imidazole-4-carboxamide <=> N-(5'-Phospho-D-1'-ribulosylformimino)-5-amino-1-(5''-phospho-D-ribosyl)-4-imidazolecarboxamide (R04640, EC 5.3.1.16). Catalysed by phosphoribosylformimino-5-aminoimidazole carboxamide ribotide isomerase: hisA (BCHRO640_497).
5. N-(5'-Phospho-D-1'-ribulosylformimino)-5-amino-1-(5''-phospho-D-ribosyl)-4-imidazolecarboxamide <=> D-erythro-1-(Imidazol-4-yl)glycerol 3-phosphate. N-(5'-Phospho-D-1'-ribulosylformimino)-5-amino-1-(5''-phospho-D-ribosyl)-4-imidazolecarboxamide + L-Glutamine <=> D-erythro-1-(Imidazol-4-yl)glycerol 3-phosphate + 1-(5'-Phosphoribosyl)-5-amino-4-imidazolecarboxamide + L-Glutamate (R04558, EC 4.3.2.10). Catalysed by imidazole glycerol-phosphate synthase subunit HisF: hisF (BCHRO640_498); imidazole glycerol-phosphate synthase subunit HisH: hisH (BCHRO640_496).
6. D-erythro-1-(Imidazol-4-yl)glycerol 3-phosphate <=> 3-(Imidazol-4-yl)-2-oxopropyl phosphate. D-erythro-1-(Imidazol-4-yl)glycerol 3-phosphate <=> 3-(Imidazol-4-yl)-2-oxopropyl phosphate + H2O (R03457, EC 4.2.1.19). Catalysed by imidazoleglycerol-phosphate dehydratase / histidinol-phosphatase: hisB (BCHRO640_494).
7. 3-(Imidazol-4-yl)-2-oxopropyl phosphate <=> L-Histidinol phosphate. L-Histidinol phosphate + 2-Oxoglutarate <=> 3-(Imidazol-4-yl)-2-oxopropyl phosphate + L-Glutamate (R03243, EC 2.6.1.9). Catalysed by histidinol-phosphate aminotransferase: hisC (BCHRO640_493).
8. L-Histidinol phosphate <=> L-Histidinol. L-Histidinol phosphate + H2O <=> L-Histidinol + Orthophosphate (R03013, EC 3.1.3.15). Catalysed by imidazoleglycerol-phosphate dehydratase / histidinol-phosphatase: hisB.
9. L-Histidinol <=> L-Histidinal. L-Histidinol + NAD+ <=> L-Histidinal + NADH + H+ (R03012, EC 1.1.1.23). Catalysed by histidinol dehydrogenase: hisD (BCHRO640_492).
10. L-Histidinal <=> L-Histidine. L-Histidinal + H2O + NAD+ <=> L-Histidine + NADH + H+ (R01163, EC 1.1.1.23). Catalysed by histidinol dehydrogenase: hisD.

Riboflavin biosynthesis, plants and bacteria, GTP => riboflavin/FMN/FAD (module M00125, complete in this genome):
1. GTP <=> 2,5-Diamino-6-(5-phospho-D-ribosylamino)pyrimidin-4(3H)-one. GTP + 4 H2O <=> Formate + 2,5-Diamino-6-(5-phospho-D-ribosylamino)pyrimidin-4(3H)-one + 2 Orthophosphate (R00425, EC 3.5.4.25). Catalysed by GTP cyclohydrolase II: ribA (BCHRO640_449).
2. 2,5-Diamino-6-(5-phospho-D-ribosylamino)pyrimidin-4(3H)-one <=> 5-Amino-6-(5'-phosphoribosylamino)uracil. 2,5-Diamino-6-(5-phospho-D-ribosylamino)pyrimidin-4(3H)-one + H2O <=> 5-Amino-6-(5'-phosphoribosylamino)uracil + Ammonia (R03459, EC 3.5.4.26). Catalysed by diaminohydroxyphosphoribosylaminopyrimidine deaminase / 5-amino-6-(5-phosphoribosylamino)uracil reductase: ribD (BCHRO640_244).
3. 5-Amino-6-(5'-phosphoribosylamino)uracil <=> 5-Amino-6-(5'-phospho-D-ribitylamino)uracil. 5-Amino-6-(5'-phospho-D-ribitylamino)uracil + NADP+ <=> 5-Amino-6-(5'-phosphoribosylamino)uracil + NADPH + H+ (R03458, EC 1.1.1.193). Catalysed by diaminohydroxyphosphoribosylaminopyrimidine deaminase / 5-amino-6-(5-phosphoribosylamino)uracil reductase: ribD.
4. 5-Amino-6-(5'-phospho-D-ribitylamino)uracil <=> 5-Amino-6-(1-D-ribitylamino)uracil. 5-Amino-6-(5'-phospho-D-ribitylamino)uracil + H2O <=> 5-Amino-6-(1-D-ribitylamino)uracil + Orthophosphate (R07280, EC 3.1.3.104). Catalysed by FMN hydrolase / 5-amino-6-(5-phospho-D-ribitylamino)uracil phosphatase: yigB (BCHRO640_619).
5. New starting compound: D-Ribulose 5-phosphate <=> L-3,4-Dihydroxybutan-2-one 4-phosphate. D-Ribulose 5-phosphate <=> L-3,4-Dihydroxybutan-2-one 4-phosphate + Formate (R07281, EC 4.1.99.12). Catalysed by 3,4-dihydroxy 2-butanone 4-phosphate synthase: ribB (BCHRO640_066).
6. 5-Amino-6-(1-D-ribitylamino)uracil + L-3,4-Dihydroxybutan-2-one 4-phosphate <=> 6,7-Dimethyl-8-(D-ribityl)lumazine. 5-Amino-6-(1-D-ribitylamino)uracil + L-3,4-Dihydroxybutan-2-one 4-phosphate <=> 6,7-Dimethyl-8-(D-ribityl)lumazine + 2 H2O + Orthophosphate (R04457, EC 2.5.1.78). Catalysed by 6,7-dimethyl-8-ribityllumazine synthase: ribH (BCHRO640_245).
7. 6,7-Dimethyl-8-(D-ribityl)lumazine <=> Riboflavin. 2 6,7-Dimethyl-8-(D-ribityl)lumazine <=> Riboflavin + 5-Amino-6-(1-D-ribitylamino)uracil (R00066, EC 2.5.1.9). Catalysed by riboflavin synthase: ribE (BCHRO640_388).
8. Riboflavin <=> FMN. ATP + Riboflavin <=> ADP + FMN (R00549, EC 2.7.1.26). Catalysed by riboflavin kinase / FMN adenylyltransferase: ribF (BCHRO640_122).
9. FMN <=> FAD. ATP + FMN <=> Diphosphate + FAD (R00161, EC 2.7.7.2). Catalysed by riboflavin kinase / FMN adenylyltransferase: ribF.

Shikimate pathway, phosphoenolpyruvate + erythrose-4P => chorismate (module M00022, complete in this genome):
1. Phosphoenolpyruvate + D-Erythrose 4-phosphate <=> 2-Dehydro-3-deoxy-D-arabino-heptonate 7-phosphate. Phosphoenolpyruvate + D-Erythrose 4-phosphate + H2O <=> 2-Dehydro-3-deoxy-D-arabino-heptonate 7-phosphate + Orthophosphate (R01826, EC 2.5.1.54). Catalysed by 3-deoxy-7-phosphoheptulonate synthase: aroF (BCHRO640_184).
2. 2-Dehydro-3-deoxy-D-arabino-heptonate 7-phosphate <=> 3-Dehydroquinate. 2-Dehydro-3-deoxy-D-arabino-heptonate 7-phosphate <=> 3-Dehydroquinate + Orthophosphate (R03083, EC 4.2.3.4). Catalysed by 3-dehydroquinate synthase: aroB (BCHRO640_607).
3. 3-Dehydroquinate <=> 3-Dehydroshikimate. 3-Dehydroquinate <=> 3-Dehydroshikimate + H2O (R03084, EC 4.2.1.10). Catalysed by 3-dehydroquinate dehydratase II: aroQ (BCHRO640_309).
4. 3-Dehydroshikimate <=> Shikimate. Shikimate + NADP+ <=> 3-Dehydroshikimate + NADPH + H+ (R02413, EC 1.1.1.25). Catalysed by shikimate dehydrogenase: aroE (BCHRO640_230).
5. Shikimate <=> Shikimate 3-phosphate. ATP + Shikimate <=> ADP + Shikimate 3-phosphate (R02412, EC 2.7.1.71). Catalysed by shikimate kinase: aroK (BCHRO640_608).
6. Shikimate 3-phosphate <=> 5-O-(1-Carboxyvinyl)-3-phosphoshikimate. Phosphoenolpyruvate + Shikimate 3-phosphate <=> Orthophosphate + 5-O-(1-Carboxyvinyl)-3-phosphoshikimate (R03460, EC 2.5.1.19). Catalysed by 3-phosphoshikimate 1-carboxyvinyltransferase: aroA (BCHRO640_404).
7. 5-O-(1-Carboxyvinyl)-3-phosphoshikimate <=> Chorismate. 5-O-(1-Carboxyvinyl)-3-phosphoshikimate <=> Chorismate + Orthophosphate (R01714, EC 4.2.3.5). Catalysed by chorismate synthase: aroC (BCHRO640_531).

Tryptophan biosynthesis, chorismate => tryptophan (module M00023, complete in this genome):
1. Chorismate <=> Anthranilate. Chorismate + Ammonia <=> Anthranilate + Pyruvate + H2O (R00985, EC 4.1.3.27). Catalysed by anthranilate synthase component I: trpE (BCHRO640_450); anthranilate synthase component II: trpG (BCHRO640_451). Alternatively: Chorismate + L-Glutamine <=> Anthranilate + Pyruvate + L-Glutamate (R00986, EC 4.1.3.27). Catalysed by anthranilate synthase component I: trpE; anthranilate synthase component II: trpG.
2. Anthranilate <=> N-(5-Phospho-D-ribosyl)anthranilate. N-(5-Phospho-D-ribosyl)anthranilate + Diphosphate <=> Anthranilate + 5-Phospho-alpha-D-ribose 1-diphosphate (R01073, EC 2.4.2.18). Catalysed by anthranilate phosphoribosyltransferase: trpD (BCHRO640_452).
3. N-(5-Phospho-D-ribosyl)anthranilate <=> 1-(2-Carboxyphenylamino)-1-deoxy-D-ribulose 5-phosphate (R03509, EC 5.3.1.24). Catalysed by indole-3-glycerol phosphate synthase / phosphoribosylanthranilate isomerase: trpC (BCHRO640_453).
4. 1-(2-Carboxyphenylamino)-1-deoxy-D-ribulose 5-phosphate <=> Indoleglycerol phosphate. 1-(2-Carboxyphenylamino)-1-deoxy-D-ribulose 5-phosphate <=> Indoleglycerol phosphate + CO2 + H2O (R03508, EC 4.1.1.48). Catalysed by indole-3-glycerol phosphate synthase / phosphoribosylanthranilate isomerase: trpC.
5. Indoleglycerol phosphate <=> L-Tryptophan. L-Serine + Indoleglycerol phosphate <=> L-Tryptophan + D-Glyceraldehyde 3-phosphate + H2O (R02722, EC 4.2.1.20). Catalysed by tryptophan synthase alpha chain: trpA (BCHRO640_455); tryptophan synthase beta chain: trpB (BCHRO640_454).

Threonine biosynthesis, aspartate => homoserine => threonine (module M00018, complete in this genome):
1. L-Aspartate <=> 4-Phospho-L-aspartate. ATP + L-Aspartate <=> ADP + 4-Phospho-L-aspartate (R00480, EC 2.7.2.4). Catalysed by bifunctional aspartokinase / homoserine dehydrogenase 1: thrA (BCHRO640_116).
2. 4-Phospho-L-aspartate <=> L-Aspartate 4-semialdehyde. L-Aspartate 4-semialdehyde + Orthophosphate + NADP+ <=> 4-Phospho-L-aspartate + NADPH + H+ (R02291, EC 1.2.1.11). Catalysed by aspartate-semialdehyde dehydrogenase: asd (BCHRO640_611).
3. L-Aspartate 4-semialdehyde <=> L-Homoserine. L-Homoserine + NAD+ <=> L-Aspartate 4-semialdehyde + NADH + H+ (R01773, EC 1.1.1.3). Catalysed by bifunctional aspartokinase / homoserine dehydrogenase 1: thrA. Alternatively: L-Homoserine + NADP+ <=> L-Aspartate 4-semialdehyde + NADPH + H+ (R01775, EC 1.1.1.3). Catalysed by bifunctional aspartokinase / homoserine dehydrogenase 1: thrA.
4. L-Homoserine <=> O-Phospho-L-homoserine. ATP + L-Homoserine <=> ADP + O-Phospho-L-homoserine (R01771, EC 2.7.1.39). Catalysed by homoserine kinase: thrB (BCHRO640_117).
5. O-Phospho-L-homoserine <=> L-Threonine. O-Phospho-L-homoserine + H2O <=> L-Threonine + Orthophosphate (R01466, EC 4.2.3.1). Catalysed by threonine synthase: thrC (BCHRO640_118).

Leucine biosynthesis, 2-oxoisovalerate => 2-oxoisocaproate (module M00432, complete in this genome):
1. 3-Methyl-2-oxobutanoic acid + Acetyl-CoA <=> alpha-Isopropylmalate. alpha-Isopropylmalate + CoA <=> Acetyl-CoA + 3-Methyl-2-oxobutanoic acid + H2O (R01213, EC 2.3.3.13). Catalysed by 2-isopropylmalate synthase: leuA (BCHRO640_138).
2. alpha-Isopropylmalate <=> (2R,3S)-3-Isopropylmalate. alpha-Isopropylmalate <=> 2-Isopropylmaleate + H2O (R03968, EC 4.2.1.33). Catalysed by 3-isopropylmalate/(R)-2-methylmalate dehydratase large subunit: leuC (BCHRO640_136); 3-isopropylmalate/(R)-2-methylmalate dehydratase small subunit: leuD (BCHRO640_135). Then: (2R,3S)-3-Isopropylmalate <=> 2-Isopropylmaleate + H2O (R04001, EC 4.2.1.33). Catalysed by 3-isopropylmalate/(R)-2-methylmalate dehydratase large subunit: leuC; 3-isopropylmalate/(R)-2-methylmalate dehydratase small subunit: leuD.
3. (2R,3S)-3-Isopropylmalate => 4-Methyl-2-oxopentanoate. (2R,3S)-3-Isopropylmalate + NAD+ <=> (2S)-2-Isopropyl-3-oxosuccinate + NADH + H+ (R04426, EC 1.1.1.85). Catalysed by 3-isopropylmalate dehydrogenase: leuB (BCHRO640_137). Then: 4-Methyl-2-oxopentanoate + CO2 <=> (2S)-2-Isopropyl-3-oxosuccinate (R01652). Non-enzymatic.

Cysteine biosynthesis, serine => cysteine (module M00021, complete in this genome):
1. L-Serine <=> O-Acetyl-L-serine. L-Serine + Acetyl-CoA <=> O-Acetyl-L-serine + CoA (R00586, EC 2.3.1.30). Catalysed by serine O-acetyltransferase: cysE (BCHRO640_647).
2. O-Acetyl-L-serine + Hydrogen sulfide <=> L-Cysteine. O-Acetyl-L-serine + Hydrogen sulfide <=> L-Cysteine + Acetate (R00897, EC 2.5.1.47). Catalysed by cysteine synthase: cysK (BCHRO640_540).

Ubiquinone biosynthesis, prokaryotes, chorismate (+ polyprenyl-PP) => ubiquinol (module M00117, partly present):
1. Chorismate <=> 4-Hydroxybenzoate. Reaction R01302. No gene is listed for this step.
2. 4-Hydroxybenzoate + all-trans-Polyprenyl diphosphate <=> 4-Hydroxy-3-polyprenylbenzoate. all-trans-Polyprenyl diphosphate + 4-Hydroxybenzoate <=> 4-Hydroxy-3-polyprenylbenzoate + Diphosphate (R05000, EC 2.5.1.39). Catalysed by 4-hydroxybenzoate polyprenyltransferase: ubiA (BCHRO640_025).
3. 4-Hydroxy-3-polyprenylbenzoate <=> 2-Polyprenylphenol. 2-Polyprenylphenol + CO2 <=> 4-Hydroxy-3-polyprenylbenzoate (R04985, EC 4.1.1.98). Catalysed by 4-hydroxy-3-polyprenylbenzoate decarboxylase: ubiD (BCHRO640_670); flavin prenyltransferase: ubiX (BCHRO640_397).
4. 2-Polyprenylphenol <=> 2-Polyprenyl-6-hydroxyphenol. 2-Polyprenylphenol + NADPH + H+ + Oxygen <=> 2-Polyprenyl-6-hydroxyphenol + NADP+ + H2O (R08768, EC 1.14.13.240). Catalysed by 2-polyprenylphenol 6-hydroxylase: visC (BCHRO640_274).
5. 2-Polyprenyl-6-hydroxyphenol <=> 2-Polyprenyl-6-methoxyphenol. 2-Polyprenyl-6-hydroxyphenol + S-Adenosyl-L-methionine <=> 2-Polyprenyl-6-methoxyphenol + S-Adenosyl-L-homocysteine (R08769, EC 2.1.1.222). Catalysed by 2-polyprenyl-6-hydroxyphenyl methylase / 3-demethylubiquinone-9 3-methyltransferase: ubiG (BCHRO640_508).
6. 2-Polyprenyl-6-methoxyphenol <=> 2-Methoxy-6-all-trans-polyprenyl-1,4-benzoquinol. 2-Polyprenyl-6-methoxyphenol + Oxygen <=> 2-Methoxy-6-all-trans-polyprenyl-1,4-benzoquinol + H2O (R12658, EC 1.14.13.-). Catalysed by 2-octaprenyl-6-methoxyphenol hydroxylase: ubiH (BCHRO640_273).
7. 2-Methoxy-6-all-trans-polyprenyl-1,4-benzoquinol <=> 5-Methoxy-2-methyl-3-(all-trans-polyprenyl)benzene-1,4-diol. S-Adenosyl-L-methionine + 2-Methoxy-6-all-trans-polyprenyl-1,4-benzoquinol <=> S-Adenosyl-L-homocysteine + 5-Methoxy-2-methyl-3-(all-trans-polyprenyl)benzene-1,4-diol (R09737, EC 2.1.1.201). Catalysed by demethylmenaquinone methyltransferase / 2-methoxy-6-polyprenyl-1,4-benzoquinol methylase: ubiE (BCHRO640_672).
8. 5-Methoxy-2-methyl-3-(all-trans-polyprenyl)benzene-1,4-diol <=> 3-Demethylubiquinol. 5-Methoxy-2-methyl-3-(all-trans-polyprenyl)benzene-1,4-diol + Reduced acceptor + Oxygen <=> 3-Demethylubiquinol + Acceptor + H2O (R12067, EC 1.14.99.60). Catalysed by 3-demethoxyubiquinol 3-hydroxylase: ubiF (BCHRO640_336).
9. 3-Demethylubiquinol <=> Ubiquinol. S-Adenosyl-L-methionine + 3-Demethylubiquinol <=> S-Adenosyl-L-homocysteine + Ubiquinol (R12657, EC 2.1.1.64). Catalysed by 2-polyprenyl-6-hydroxyphenyl methylase / 3-demethylubiquinone-9 3-methyltransferase: ubiG.

C5 isoprenoid biosynthesis, non-mevalonate pathway (module M00096, partly present):
1. D-Glyceraldehyde 3-phosphate + Pyruvate <=> 1-Deoxy-D-xylulose 5-phosphate. Pyruvate + D-Glyceraldehyde 3-phosphate <=> 1-Deoxy-D-xylulose 5-phosphate + CO2 (R05636, EC 2.2.1.7). Catalysed by 1-deoxy-D-xylulose-5-phosphate synthase: dxs (BCHRO640_248).
2. 1-Deoxy-D-xylulose 5-phosphate <=> 2-C-Methyl-D-erythritol 4-phosphate. 2-C-Methyl-D-erythritol 4-phosphate + NADP+ <=> 1-Deoxy-D-xylulose 5-phosphate + NADPH + H+ (R05688, EC 1.1.1.267). Catalysed by 1-deoxy-D-xylulose-5-phosphate reductoisomerase: dxr (BCHRO640_291).
3. 2-C-Methyl-D-erythritol 4-phosphate <=> 4-(Cytidine 5'-diphospho)-2-C-methyl-D-erythritol. 2-C-Methyl-D-erythritol 4-phosphate + CTP <=> 4-(Cytidine 5'-diphospho)-2-C-methyl-D-erythritol + Diphosphate (R05633, EC 2.7.7.60). Catalysed by 2-C-methyl-D-erythritol 4-phosphate cytidylyltransferase: ispD (BCHRO640_172).
4. 4-(Cytidine 5'-diphospho)-2-C-methyl-D-erythritol <=> 2-Phospho-4-(cytidine 5'-diphospho)-2-C-methyl-D-erythritol. 4-(Cytidine 5'-diphospho)-2-C-methyl-D-erythritol + ATP <=> 2-Phospho-4-(cytidine 5'-diphospho)-2-C-methyl-D-erythritol + ADP (R05634, EC 2.7.1.148). Catalysed by 4-diphosphocytidyl-2-C-methyl-D-erythritol kinase: ispE (BCHRO640_367).
5. 2-Phospho-4-(cytidine 5'-diphospho)-2-C-methyl-D-erythritol <=> 2-C-Methyl-D-erythritol 2,4-cyclodiphosphate. 2-Phospho-4-(cytidine 5'-diphospho)-2-C-methyl-D-erythritol <=> 2-C-Methyl-D-erythritol 2,4-cyclodiphosphate + CMP (R05637, EC 4.6.1.12). Catalysed by 2-C-methyl-D-erythritol 2,4-cyclodiphosphate synthase: ispF (BCHRO640_173).
6. 2-C-Methyl-D-erythritol 2,4-cyclodiphosphate <=> 1-Hydroxy-2-methyl-2-butenyl 4-diphosphate. 2-C-Methyl-D-erythritol 2,4-cyclodiphosphate + 2 Reduced ferredoxin <=> 1-Hydroxy-2-methyl-2-butenyl 4-diphosphate + H2O + 2 Oxidized ferredoxin (R08689, EC 1.17.7.1). Catalysed by (E)-4-hydroxy-3-methylbut-2-enyl-diphosphate synthase: ispG (BCHRO640_565). Alternatively: 1-Hydroxy-2-methyl-2-butenyl 4-diphosphate + H2O + Oxidized flavodoxin <=> 2-C-Methyl-D-erythritol 2,4-cyclodiphosphate + Reduced flavodoxin (R10859, EC 1.17.7.3). Catalysed by (E)-4-hydroxy-3-methylbut-2-enyl-diphosphate synthase: ispG.
7. 1-Hydroxy-2-methyl-2-butenyl 4-diphosphate <=> Isopentenyl diphosphate. 1-Hydroxy-2-methyl-2-butenyl 4-diphosphate + 2 Reduced ferredoxin + 2 H+ <=> Isopentenyl diphosphate + 2 Oxidized ferredoxin + H2O (R05884, EC 1.17.7.4). Catalysed by 4-hydroxy-3-methylbut-2-en-1-yl diphosphate reductase: ispH (BCHRO640_125).
8. Isopentenyl diphosphate <=> Dimethylallyl diphosphate. Reaction R01123. No gene is listed for this step.

Lysine biosynthesis, DAP aminotransferase pathway, aspartate => lysine (module M00527, partly present):
1. L-Aspartate <=> 4-Phospho-L-aspartate. Reaction R00480 (thrA), as in step 1 of module M00018.
2. 4-Phospho-L-aspartate <=> L-Aspartate 4-semialdehyde. Reaction R02291 (asd), as in step 2 of module M00018.
3. L-Aspartate 4-semialdehyde <=> (2S,4S)-4-Hydroxy-2,3,4,5-tetrahydrodipicolinate. L-Aspartate 4-semialdehyde + Pyruvate <=> (2S,4S)-4-Hydroxy-2,3,4,5-tetrahydrodipicolinate + H2O (R10147, EC 4.3.3.7). Catalysed by 4-hydroxy-tetrahydrodipicolinate synthase: dapA (BCHRO640_551).
4. (2S,4S)-4-Hydroxy-2,3,4,5-tetrahydrodipicolinate <=> 2,3,4,5-Tetrahydrodipicolinate. 2,3,4,5-Tetrahydrodipicolinate + NAD+ + H2O <=> (2S,4S)-4-Hydroxy-2,3,4,5-tetrahydrodipicolinate + NADH + H+ (R04198, EC 1.17.1.8). Catalysed by 4-hydroxy-tetrahydrodipicolinate reductase: dapB (BCHRO640_126). Alternatively: 2,3,4,5-Tetrahydrodipicolinate + NADP+ + H2O <=> (2S,4S)-4-Hydroxy-2,3,4,5-tetrahydrodipicolinate + NADPH + H+ (R04199, EC 1.17.1.8). Catalysed by 4-hydroxy-tetrahydrodipicolinate reductase: dapB.
5. 2,3,4,5-Tetrahydrodipicolinate <=> LL-2,6-Diaminoheptanedioate. Reaction R07613. No gene is listed for this step.
6. LL-2,6-Diaminoheptanedioate <=> meso-2,6-Diaminoheptanedioate (R02735, EC 5.1.1.7). Catalysed by diaminopimelate epimerase: dapF (BCHRO640_620).
7. meso-2,6-Diaminoheptanedioate <=> L-Lysine. meso-2,6-Diaminoheptanedioate <=> L-Lysine + CO2 (R00451, EC 4.1.1.20). Catalysed by diaminopimelate decarboxylase: lysA (BCHRO640_278).

Siroheme biosynthesis, glutamyl-tRNA => siroheme (module M00846, partly present):
1. L-Glutamyl-tRNA(Glu) <=> (S)-4-Amino-5-oxopentanoate. Reaction R04109. No gene is listed for this step.
2. (S)-4-Amino-5-oxopentanoate <=> 5-Aminolevulinate. Reaction R02272. No gene is listed for this step.
3. 5-Aminolevulinate <=> Porphobilinogen. Reaction R00036. No gene is listed for this step.
4. Porphobilinogen <=> Hydroxymethylbilane. 4 Porphobilinogen + H2O <=> Hydroxymethylbilane + 4 Ammonia (R00084, EC 2.5.1.61). Catalysed by hydroxymethylbilane synthase: hemC (BCHRO640_622).
5. Hydroxymethylbilane <=> Uroporphyrinogen III. Hydroxymethylbilane <=> Uroporphyrinogen III + H2O (R03165, EC 4.2.1.75). Catalysed by uroporphyrinogen-III synthase: hemD (BCHRO640_624).
6. Uroporphyrinogen III <=> Precorrin 2. 2 S-Adenosyl-L-methionine + Uroporphyrinogen III <=> 2 S-Adenosyl-L-homocysteine + Precorrin 2 (R03194, EC 2.1.1.107). Catalysed by uroporphyrin-III C-methyltransferase / precorrin-2 dehydrogenase / sirohydrochlorin ferrochelatase: cysG (BCHRO640_167).
7. Precorrin 2 <=> Sirohydrochlorin. Precorrin 2 + NAD+ <=> Sirohydrochlorin + NADH + H+ (R03947, EC 1.3.1.76). Catalysed by uroporphyrin-III C-methyltransferase / precorrin-2 dehydrogenase / sirohydrochlorin ferrochelatase: cysG.
8. Sirohydrochlorin <=> Siroheme. Siroheme + 2 H+ <=> Fe2+ + Sirohydrochlorin (R02864, EC 4.99.1.4). Catalysed by uroporphyrin-III C-methyltransferase / precorrin-2 dehydrogenase / sirohydrochlorin ferrochelatase: cysG.

Phenylalanine biosynthesis, chorismate => phenylpyruvate => phenylalanine (module M00024, partly present):
1. Chorismate <=> Prephenate (R01715, EC 5.4.99.5). Catalysed by chorismate mutase / prephenate dehydratase: pheA (BCHRO640_186); chorismate mutase / prephenate dehydrogenase: tyrA (BCHRO640_185).
2. Prephenate <=> Phenylpyruvate. Prephenate <=> Phenylpyruvate + H2O + CO2 (R01373, EC 4.2.1.51). Catalysed by chorismate mutase / prephenate dehydratase: pheA.
3. Phenylpyruvate <=> L-Phenylalanine. L-Phenylalanine + 2-Oxoglutarate <=> Phenylpyruvate + L-Glutamate (R00694, EC 2.6.1.1, 2.6.1.9). Catalysed by aspartate aminotransferase: aspC (BCHRO640_446); histidinol-phosphate aminotransferase: hisC.
